One subsystem of PS (uditakankananonononono/mega27-02-virtual-cell), a genome-scale metabolic model of an organism or community that the file does not name: 56 reactions and 22 genes.
The model file names no subsystems; reactions are grouped by the subsystem or pathway that their identifiers have in BiGG, VMH, KEGG or MetaCyc, so a group may be only a fragment of its pathway.

reaction | equation | compartment | EC | gene rule | PMID
Acyl-CoA dehydrogenase (octadecanoyl-CoA) | FAD + Stearoyl-CoA (n-C18:0CoA) <-> FADH2 + Trans-Octadec-2-enoyl-CoA | cytosol | - | Dsui_0326 or Dsui_2302 | -
3-cis-2-trans-enoyl-CoA isomerase | Octadecenoyl-CoA (n-C18:1CoA) <-> Trans-Octadec-2-enoyl-CoA | cytosol | 5.3.3.8 | Dsui_0502 or Dsui_0521 or Dsui_2807 | -
3-hydroxyacyl-CoA dehydratase (3-hydroxyoctadecanoyl-CoA) | (S)-3-Hydroxyoctadecanoyl-CoA <-> H2O + Trans-Octadec-2-enoyl-CoA | cytosol | 4.2.1.134, 4.2.1.17 | Dsui_0323 or Dsui_0502 or Dsui_0521 or Dsui_1378 or Dsui_2807 | -
3-cis-2-trans-enoyl-CoA isomerase | Tetradecenoyl-CoA (n-C14:1CoA) <-> Trans-Tetradec-2-enoyl-CoA | cytosol | 5.3.3.8 | Dsui_0502 or Dsui_0521 or Dsui_2807 | -
Acyl-CoA dehydrogenase (tetradecanoyl-CoA) | FAD + Tetradecanoyl-CoA (n-C14:0CoA) <-> FADH2 + Trans-Tetradec-2-enoyl-CoA | cytosol | 1.3.3.6, 1.3.8.7, 1.3.8.8, 1.3.8.9, 1.3.99.-, 1.3.99.3 | Dsui_0326 or Dsui_2302 | -
3-hydroxyacyl-CoA dehydratase (3-hydroxytetradecanoyl-CoA) | (S)-3-Hydroxytetradecanoyl-CoA <-> H2O + Trans-Tetradec-2-enoyl-CoA | cytosol | 4.2.1.17, 4.2.1.74 | Dsui_0323 or Dsui_0502 or Dsui_0521 or Dsui_1378 or Dsui_2807 | -
3-cis-2-trans-enoyl-CoA isomerase | Hexadecenoyl-CoA (n-C16:1CoA) <-> Trans-Hexadec-2-enoyl-CoA | cytosol | 5.3.3.8 | Dsui_0502 or Dsui_0521 or Dsui_2807 | -
Acyl-CoA dehydrogenase (hexadecanoyl-CoA) | FAD + Palmitoyl-CoA (n-C16:0CoA) <-> FADH2 + Trans-Hexadec-2-enoyl-CoA | cytosol | 1.3.3.6, 1.3.8.7, 1.3.8.8, 1.3.8.9, 1.3.99.-, 1.3.99.3 | Dsui_0326 or Dsui_2302 | -
3-hydroxyacyl-CoA dehydratase (3-hydroxyhexadecanoyl-CoA) | (S)-3-Hydroxyhexadecanoyl-CoA <-> H2O + Trans-Hexadec-2-enoyl-CoA | cytosol | 4.2.1.17, 4.2.1.74 | Dsui_0323 or Dsui_0502 or Dsui_0521 or Dsui_1378 or Dsui_2807 | -
3-ketoacyl-CoA thiolase | 3-Oxododecanoyl-CoA + CoA -> Acetyl-CoA + Decanoyl-CoA (n-C10:0CoA) | cytosol | - | Dsui_0325 or Dsui_0976 | -
Acetyl-CoA C-acetyltransferase | 2 Acetyl-CoA <-> Acetoacetyl-CoA + CoA | cytosol | 2.3.1.9 | Dsui_0317 or Dsui_0325 or Dsui_0976 or Dsui_3239 | -
3-hydroxyacyl-CoA dehydrogenase (acetoacetyl-CoA) | Acetoacetyl-CoA + H+ + NADH <-> (S)-3-Hydroxybutanoyl-CoA + NAD+ | cytosol | 1.1.1.35 | Dsui_0323 or Dsui_1624 | -
3-hydroxyacyl-CoA dehydratase (3-hydroxybutanoyl-CoA) | (S)-3-Hydroxybutanoyl-CoA <-> Crotonoyl-CoA + H2O | cytosol | 4.2.1.150, 4.2.1.17, 4.2.1.55 | Dsui_0323 or Dsui_0502 or Dsui_0521 or Dsui_1378 or Dsui_2807 | -
3-hydroxyacyl-CoA dehydrogenase (acetoacetyl-CoA) | (S)-3-Hydroxybutanoyl-CoA + NAD+ -> Acetoacetyl-CoA + H+ + NADH | cytosol | 1.1.1.35 | Dsui_0323 or Dsui_1624 or Dsui_2330 | -
3-ketoacyl-CoA thiolase | Acetoacetyl-CoA + CoA -> 2 Acetyl-CoA | cytosol | 2.3.1.9 | Dsui_0325 or Dsui_0976 | -
Acetyl-CoA C-acyltransferase (butanoyl-CoA) (r) | Acetyl-CoA + Butanoyl-CoA <-> 3-Oxohexanoyl-CoA + CoA | cytosol | 2.3.1.16, 2.3.1.9 | Dsui_0317 or Dsui_0325 | -
3-ketoacyl-CoA thiolase | 3-Oxohexanoyl-CoA + CoA -> Acetyl-CoA + Butanoyl-CoA | cytosol | - | Dsui_0325 or Dsui_0976 | -
Acetyl-CoA C-acyltransferase (hexanoyl-CoA) (r) | Acetyl-CoA + Hexanoyl-CoA (n-C6:0CoA) <-> 3-Oxooctanoyl-CoA + CoA | cytosol | 2.3.1.9 | Dsui_0317 or Dsui_0325 | -
3-ketoacyl-CoA thiolase | 3-Oxooctanoyl-CoA + CoA -> Acetyl-CoA + Hexanoyl-CoA (n-C6:0CoA) | cytosol | - | Dsui_0325 or Dsui_0976 | -
Acetyl-CoA C-acyltransferase (octanoyl-CoA) (r) | Acetyl-CoA + Octanoyl-CoA (n-C8:0CoA) <-> 3-Oxodecanoyl-CoA + CoA | cytosol | 2.3.1.16, 2.3.1.9 | Dsui_0317 or Dsui_0325 | -
3-ketoacyl-CoA thiolase | 3-Oxodecanoyl-CoA + CoA -> Acetyl-CoA + Octanoyl-CoA (n-C8:0CoA) | cytosol | - | Dsui_0325 or Dsui_0976 | -
Acetyl-CoA C-acyltransferase (decanoyl-CoA) (r) | Acetyl-CoA + Decanoyl-CoA (n-C10:0CoA) <-> 3-Oxododecanoyl-CoA + CoA | cytosol | 2.3.1.9 | Dsui_0317 or Dsui_0325 | -
3-hydroxyacyl-CoA dehydrogenase (3-oxododecanoyl-CoA) | 3-Oxododecanoyl-CoA + H+ + NADH <-> (S)-3-Hydroxydodecanoyl-CoA + NAD+ | cytosol | 1.1.1.211, 1.1.1.35 | Dsui_0318 or Dsui_0323 | -
3-hydroxyacyl-CoA dehydratase (3-hydroxydodecanoyl-CoA) | (S)-3-Hydroxydodecanoyl-CoA <-> Trans-Dodec-2-enoyl-CoA + H2O | cytosol | 4.2.1.17, 4.2.1.74 | Dsui_0323 or Dsui_0502 or Dsui_0521 or Dsui_1378 or Dsui_2807 | -
Acyl-CoA dehydrogenase (dodecanoyl-CoA) | Dodecanoyl-CoA (n-C12:0CoA) + FAD <-> Trans-Dodec-2-enoyl-CoA + FADH2 | cytosol | 1.3.3.6, 1.3.8.7, 1.3.8.8, 1.3.99.-, 1.3.99.3 | Dsui_0326 or Dsui_2302 | -
3-hydroxyacyl-CoA dehydrogenase (3-oxododecanoyl-CoA) | (S)-3-Hydroxydodecanoyl-CoA + NAD+ -> 3-Oxododecanoyl-CoA + H+ + NADH | cytosol | 1.1.1.211, 1.1.1.35 | Dsui_0323 or Dsui_1624 | -
Acetyl-CoA C-acyltransferase (dodecanoyl-CoA) (r) | Acetyl-CoA + Dodecanoyl-CoA (n-C12:0CoA) <-> 3-Oxotetradecanoyl-CoA + CoA | cytosol | 2.3.1.16, 2.3.1.9 | Dsui_0325 | -
3-ketoacyl-CoA thiolase | 3-Oxotetradecanoyl-CoA + CoA -> Acetyl-CoA + Dodecanoyl-CoA (n-C12:0CoA) | cytosol | - | Dsui_0325 or Dsui_0976 | -
Acetyl-CoA C-acyltransferase (tetradecanoyl-CoA) (r) | Acetyl-CoA + Tetradecanoyl-CoA (n-C14:0CoA) <-> 3-Oxohexadecanoyl-CoA + CoA | cytosol | 2.3.1.155, 2.3.1.16, 2.3.1.9 | Dsui_0317 or Dsui_0325 | -
3-ketoacyl-CoA thiolase | 3-Oxohexadecanoyl-CoA + CoA -> Acetyl-CoA + Tetradecanoyl-CoA (n-C14:0CoA) | cytosol | - | Dsui_0325 or Dsui_0976 | -
Acetyl-CoA acyltransferase (hexadecanoyl-CoA), (r) | 3-Oxooctadecanoyl-CoA + CoA <-> Acetyl-CoA + Palmitoyl-CoA (n-C16:0CoA) | cytosol | - | Dsui_0325 or Dsui_0976 | -
Acetyl-CoA carboxylase | Acetyl-CoA + ATP + Bicarbonate -> ADP + H+ + Malonyl CoA + Phosphate | cytosol | 6.4.1.2 | Dsui_3166 or (Dsui_0388 and Dsui_0389 and Dsui_3166) or (Dsui_0389 and Dsui_3166 and Dsui_3190) or (Dsui_0388 and Dsui_0389 and Dsui_3166 and Dsui_3190) | -
Malonyl-CoA-ACP transacylase | Acyl carrier protein + Malonyl CoA <-> CoA + Malonyl-[acyl-carrier protein] | cytosol | 2.3.1.-, 2.3.1.0, 2.3.1.39, 2.3.1.85, 2.3.1.86 | Dsui_2447 and Dsui_2449 | -
Acetyl-CoA:oxalate CoA-transferase | Acetyl-CoA + Oxalate <-> Acetate + Oxalyl-CoA | cytosol | - | Dsui_0037 | -
Acetyl-CoA C-acyltransferase (3-oxovaleryl-CoA) | Acetyl-CoA + Propanoyl-CoA <-> 3-Ocopentanoyl-CoA + CoA | cytosol | - | Dsui_0976 | -
3-hydroxyacyl-CoA dehydrogenase (3-hydroxyacyl-CoA dehydrogenase (3-oxovaleryl-CoA)) | 3-Ocopentanoyl-CoA + H+ + NADH <-> 3-Hydroxypentoyl-CoA + NAD+ | cytosol | - | Dsui_1624 | -
3-hydroxyacyl-CoA dehydratase (3-hydroxypentanoyl-CoA) | 3-Hydroxypentoyl-CoA <-> H2O + Pent-2-enoyl-CoA | cytosol | - | Dsui_0502 or Dsui_0521 or Dsui_1378 or Dsui_2807 | -
3-hydroxyacyl-CoA dehydrogenase (3-oxohexadecanoyl-CoA) | 3-Oxohexadecanoyl-CoA + H+ + NADH <-> (S)-3-Hydroxyhexadecanoyl-CoA + NAD+ | cytosol | 1.1.1.211, 1.1.1.35 | Dsui_0318 or Dsui_0323 | -
3-hydroxyacyl-CoA dehydrogenase (3-oxohexadecanoyl-CoA) | (S)-3-Hydroxyhexadecanoyl-CoA + NAD+ -> 3-Oxohexadecanoyl-CoA + H+ + NADH | cytosol | 1.1.1.211, 1.1.1.35 | Dsui_0323 or Dsui_1624 | -
3-hydroxyacyl-CoA dehydrogenase (3-oxotetradecanoyl-CoA) | 3-Oxotetradecanoyl-CoA + H+ + NADH <-> (S)-3-Hydroxytetradecanoyl-CoA + NAD+ | cytosol | 1.1.1.211, 1.1.1.35 | Dsui_0318 or Dsui_0323 | -
3-hydroxyacyl-CoA dehydrogenase (3-oxotetradecanoyl-CoA) | (S)-3-Hydroxytetradecanoyl-CoA + NAD+ -> 3-Oxotetradecanoyl-CoA + H+ + NADH | cytosol | 1.1.1.211, 1.1.1.35 | Dsui_0323 or Dsui_1624 | -
Acyl-CoA dehydrogenase (octanoyl-CoA) | FAD + Octanoyl-CoA (n-C8:0CoA) <-> FADH2 + Trans-Oct-2-enoyl-CoA | cytosol | 1.3.3.6, 1.3.8.7, 1.3.8.8, 1.3.99.-, 1.3.99.3 | Dsui_0326 or Dsui_2302 | -
3-hydroxyacyl-CoA dehydratase (3-hydroxyoctanoyl-CoA) | (S)-3-Hydroxyoctanoyl-CoA <-> H2O + Trans-Oct-2-enoyl-CoA | cytosol | 4.2.1.17, 4.2.1.74 | Dsui_0323 or Dsui_0502 or Dsui_0521 or Dsui_1378 or Dsui_2807 | -
3-hydroxyacyl-CoA dehydrogenase (3-oxodecanoyl-CoA) | 3-Oxodecanoyl-CoA + H+ + NADH <-> (S)-3-Hydroxydecanoyl-CoA + NAD+ | cytosol | 1.1.1.211, 1.1.1.35 | Dsui_0318 or Dsui_0323 | -
3-hydroxyacyl-CoA dehydratase (3-hydroxydecanoyl-CoA) | (S)-3-Hydroxydecanoyl-CoA <-> Trans-Dec-2-enoyl-CoA + H2O | cytosol | 4.2.1.17, 4.2.1.74 | Dsui_0323 or Dsui_0502 or Dsui_0521 or Dsui_1378 or Dsui_2807 | -
Acyl-CoA dehydrogenase (decanoyl-CoA) | Decanoyl-CoA (n-C10:0CoA) + FAD <-> Trans-Dec-2-enoyl-CoA + FADH2 | cytosol | 1.3.99.3 | Dsui_0326 or Dsui_2302 | -
3-hydroxyacyl-CoA dehydrogenase (3-oxodecanoyl-CoA) | (S)-3-Hydroxydecanoyl-CoA + NAD+ -> 3-Oxodecanoyl-CoA + H+ + NADH | cytosol | 1.1.1.211, 1.1.1.35 | Dsui_0323 or Dsui_1624 | -
Acyl-CoA dehydrogenase (hexanoyl-CoA) | FAD + Hexanoyl-CoA (n-C6:0CoA) <-> FADH2 + Trans-Hex-2-enoyl-CoA | cytosol | 1.3.99.3 | Dsui_0326 or Dsui_0977 or Dsui_2302 | -
3-hydroxyacyl-CoA dehydratase (3-hydroxyhexanoyl-CoA) | (S)-3-Hydroxyhexanoyl-CoA <-> H2O + Trans-Hex-2-enoyl-CoA | cytosol | 4.2.1.17, 4.2.1.74 | Dsui_0323 or Dsui_0502 or Dsui_0521 or Dsui_1378 or Dsui_2807 | -
3-hydroxyacyl-CoA dehydrogenase (3-oxooctanoyl-CoA) | 3-Oxooctanoyl-CoA + H+ + NADH <-> (S)-3-Hydroxyoctanoyl-CoA + NAD+ | cytosol | 1.1.1.211, 1.1.1.35 | Dsui_0318 or Dsui_0323 | -
3-hydroxyacyl-CoA dehydrogenase (3-oxooctanoyl-CoA) | (S)-3-Hydroxyoctanoyl-CoA + NAD+ -> 3-Oxooctanoyl-CoA + H+ + NADH | cytosol | 1.1.1.211, 1.1.1.35 | Dsui_0323 or Dsui_1624 | -
Acyl-CoA dehydrogenase (butanoyl-CoA) | Butanoyl-CoA + FAD -> Crotonoyl-CoA + FADH2 | cytosol | 1.3.3.6, 1.3.8.1, 1.3.8.7, 1.3.99.-, 1.3.99.3 | Dsui_0326 or Dsui_0977 | -
3-hydroxyacyl-CoA dehydrogenase (3-oxohexanoyl-CoA) | 3-Oxohexanoyl-CoA + H+ + NADH <-> (S)-3-Hydroxyhexanoyl-CoA + NAD+ | cytosol | 1.1.1.211, 1.1.1.35 | Dsui_0318 or Dsui_0323 | -
3-hydroxyacyl-CoA dehydrogenase (3-oxohexanoyl-CoA) | (S)-3-Hydroxyhexanoyl-CoA + NAD+ -> 3-Oxohexanoyl-CoA + H+ + NADH | cytosol | 1.1.1.211, 1.1.1.35 | Dsui_0323 or Dsui_1624 | -
3-hydroxyacyl-CoA dehydrogenase (3-oxooctadecanoyl-CoA), peroxisomal | 3-Oxooctadecanoyl-CoA + H+ + NADH <-> (S)-3-Hydroxyoctadecanoyl-CoA + NAD+ | cytosol | 1.1.1.35 | Dsui_0323 | -
3-hydroxyacyl-CoA dehydrogenase (3-oxooctadecanoyl-CoA) | (S)-3-Hydroxyoctadecanoyl-CoA + NAD+ -> 3-Oxooctadecanoyl-CoA + H+ + NADH | cytosol | 1.1.1.35 | Dsui_0323 or Dsui_1378 | -

Genes: Dsui_0325, Dsui_0976, Dsui_0317, Dsui_3239, Dsui_3166, Dsui_0388, Dsui_0389, Dsui_3190, Dsui_0326, Dsui_0977, Dsui_2302, Dsui_0037, Dsui_0502, Dsui_0521, Dsui_2807, Dsui_0323, Dsui_1378, Dsui_1624, Dsui_2330, Dsui_0318, Dsui_2447, Dsui_2449

Subsystem: Membrane Lipid Metabolism